Cardiolipin Biosynthesis CL(16:0/17:0/a-17:0/20:0) (SMP0223890)

Organism: Homo sapiens
Category: Metabolite Pathway / Metabolic

Summary
Cardiolipin (CL) is an important component of the inner mitochondrial membrane where it constitutes about 20% of the total lipid composition. It is essential for the optimal function of numerous enzymes that are involved in mitochondrial energy metabolism (Wikipedia). Cardiolipin biosynthesis occurs mainly in the mitochondria, but there also exists an alternative synthesis route for CDP-diacylglycerol that takes place in the endoplasmic reticulum. This second route may supplement this pathway. All membrane-localized enzymes are coloured dark green in the image. First, dihydroxyacetone phosphate (or glycerone phosphate) from glycolysis is used by the cytosolic enzyme glycerol-3-phosphate dehydrogenase [NAD(+)] to synthesize sn-glycerol 3-phosphate. Second, the mitochondrial outer membrane enzyme glycerol-3-phosphate acyltransferase esterifies an acyl-group to the sn-1 position of sn-glycerol 3-phosphate to form 1-acyl-sn-glycerol 3-phosphate (lysophosphatidic acid or LPA). Third, the enzyme 1-acyl-sn-glycerol-3-phosphate acyltransferase converts LPA into phosphatidic acid (PA or 1,2-diacyl-sn-glycerol 3-phosphate) by esterifying an acyl-group to the sn-2 position of the glycerol backbone. PA is then transferred to the inner mitochondrial membrane to continue cardiolipin synthesis. Fourth, magnesium-dependent phosphatidate cytidylyltransferase catalyzes the conversion of PA into CDP-diacylglycerol. Fifth, CDP-diacylglycerol--glycerol-3-phosphate 3-phosphatidyltransferase synthesizes phosphatidylglycerophosphate (PGP). Sixth, phosphatidylglycerophosphatase and protein-tyrosine phosphatase dephosphorylates PGP to form phosphatidylglycerol (PG). Last, cardiolipin synthase catalyzes the synthesis of cardiolipin by transferring a phosphatidyl group from a second CDP-diacylglycerol to PG. It requires a divalent metal cation cofactor.

References
PMID 16678169, PMID 21173190, PMID 22409430, PMID 18238778, PMID 16460752, PMID 24549054, PMID 7772607, PMID 14702039, PMID 17974005